Microbial metabolism in diverse environments - Barrientosiimonas endolithica (part 1 of 2)
KEGG pathway bei01120
Organism: Barrientosiimonas endolithica (Prokaryotes > Bacteria > Actinomycetota > Barrientosiimonas)
The steps and any description are KEGG's general ones. This genome's genes are matched to them by orthology.
Class: Pathway map

Pentose phosphate pathway (Pentose phosphate cycle) (module M00004, complete in this genome):
Step 1: beta-D-Glucose 6-phosphate <=> D-Glucono-1,5-lactone 6-phosphate. beta-D-Glucose 6-phosphate + NADP+ <=> D-Glucono-1,5-lactone 6-phosphate + NADPH + H+ (R02736, EC 1.1.1.363, 1.1.1.49). Catalysed by glucose-6-phosphate 1-dehydrogenase: zwf (GCM100_18170). Alternatively: beta-D-Glucose 6-phosphate + NAD+ <=> D-Glucono-1,5-lactone 6-phosphate + NADH + H+ (R10907, EC 1.1.1.363). Catalysed by glucose-6-phosphate 1-dehydrogenase: zwf.
Step 2: D-Glucono-1,5-lactone 6-phosphate <=> 6-Phospho-D-gluconate. D-Glucono-1,5-lactone 6-phosphate + H2O <=> 6-Phospho-D-gluconate (R02035, EC 3.1.1.31). Catalysed by 6-phosphogluconolactonase: pgl (GCM100_18190).
Step 3: 6-Phospho-D-gluconate <=> D-Ribulose 5-phosphate. 6-Phospho-D-gluconate + NADP+ <=> D-Ribulose 5-phosphate + CO2 + NADPH + H+ (R01528, EC 1.1.1.44). Catalysed by 6-phosphogluconate dehydrogenase: gnd (GCM100_35940). Alternatively: 6-Phospho-D-gluconate + NAD+ <=> D-Ribulose 5-phosphate + CO2 + NADH + H+ (R10221, EC 1.1.1.343). Catalysed by 6-phosphogluconate dehydrogenase: gnd.
Step 4: D-Ribulose 5-phosphate <=> D-Xylulose 5-phosphate (R01529, EC 5.1.3.1). Catalysed by ribulose-phosphate 3-epimerase: GCM100_19190.
Step 5: From the product of step 3: D-Ribulose 5-phosphate <=> D-Ribose 5-phosphate. D-Ribose 5-phosphate <=> D-Ribulose 5-phosphate (R01056, EC 5.3.1.6). Catalysed by ribose 5-phosphate isomerase B: GCM100_10610.
Step 6: D-Ribose 5-phosphate + D-Xylulose 5-phosphate <=> Sedoheptulose 7-phosphate + D-Glyceraldehyde 3-phosphate. Sedoheptulose 7-phosphate + D-Glyceraldehyde 3-phosphate <=> D-Ribose 5-phosphate + D-Xylulose 5-phosphate (R01641, EC 2.2.1.1). Catalysed by transketolase: GCM100_05240, y4mN (GCM100_05250), tktA (GCM100_18140), tkt (GCM100_30930), tktB (GCM100_30940).
Step 7: Sedoheptulose 7-phosphate + D-Glyceraldehyde 3-phosphate <=> D-Erythrose 4-phosphate + D-Fructose 6-phosphate (R08575, EC 2.2.1.2). Catalysed by transaldolase: talA (GCM100_18150).
Step 8: D-Erythrose 4-phosphate + D-Xylulose 5-phosphate <=> D-Fructose 6-phosphate + D-Glyceraldehyde 3-phosphate. D-Fructose 6-phosphate + D-Glyceraldehyde 3-phosphate <=> D-Erythrose 4-phosphate + D-Xylulose 5-phosphate (R01067, EC 2.2.1.1). Catalysed by transketolase: GCM100_05240, y4mN, tktA, tkt, tktB.
Step 9: D-Fructose 6-phosphate <=> alpha-D-Glucose 6-phosphate. alpha-D-Glucose 6-phosphate <=> D-Fructose 6-phosphate (R13199, EC 5.3.1.9). Catalysed by glucose-6-phosphate isomerase: pgi (GCM100_18160).
Step 10: alpha-D-Glucose 6-phosphate <=> beta-D-Glucose 6-phosphate (R02739, EC 5.3.1.9). Catalysed by glucose-6-phosphate isomerase: pgi.

Ectoine biosynthesis, aspartate => ectoine (module M00033, complete in this genome):
Step 1: L-Aspartate <=> 4-Phospho-L-aspartate. ATP + L-Aspartate <=> ADP + 4-Phospho-L-aspartate (R00480, EC 2.7.2.4). Catalysed by aspartate kinase: GCM100_01770, GCM100_37700.
Step 2: 4-Phospho-L-aspartate <=> L-Aspartate 4-semialdehyde. L-Aspartate 4-semialdehyde + Orthophosphate + NADP+ <=> 4-Phospho-L-aspartate + NADPH + H+ (R02291, EC 1.2.1.11). Catalysed by aspartate-semialdehyde dehydrogenase: asd_1 (GCM100_01780), asd_2 (GCM100_01790).
Step 3: L-Aspartate 4-semialdehyde <=> L-2,4-Diaminobutanoate. L-Glutamate + L-Aspartate 4-semialdehyde <=> 2-Oxoglutarate + L-2,4-Diaminobutanoate (R06977, EC 2.6.1.76). Catalysed by diaminobutyrate-2-oxoglutarate transaminase: GCM100_37720.
Step 4: L-2,4-Diaminobutanoate <=> N(gamma)-Acetyldiaminobutyrate. L-2,4-Diaminobutanoate + Acetyl-CoA <=> N(gamma)-Acetyldiaminobutyrate + CoA (R06978, EC 2.3.1.178). Catalysed by L-2,4-diaminobutyric acid acetyltransferase: GCM100_37710.
Step 5: N(gamma)-Acetyldiaminobutyrate <=> Ectoine. N(gamma)-Acetyldiaminobutyrate <=> H2O + Ectoine (R06979, EC 4.2.1.108). Catalysed by L-ectoine synthase: ectC (GCM100_37730).

Methylcitrate cycle (module M00982, complete in this genome):
Step 1: Oxaloacetate + Propanoyl-CoA <=> 2-Methylcitrate. 2-Methylcitrate + CoA <=> Propanoyl-CoA + Oxaloacetate + H2O (R00931, EC 2.3.3.5). Catalysed by 2-methylcitrate synthase: GCM100_16890.
Step 2: 2-Methylcitrate <=> 2-Methyl-trans-aconitate. Reaction R11263. No gene is listed for this step.
Step 3: 2-Methyl-trans-aconitate <=> (Z)-But-2-ene-1,2,3-tricarboxylate. Reaction R11264. No gene is listed for this step.
- Alternative to steps 2-3: 2-Methylcitrate <=> (Z)-But-2-ene-1,2,3-tricarboxylate. 2-Methylcitrate <=> (Z)-But-2-ene-1,2,3-tricarboxylate + H2O (R04424, EC 4.2.1.79). Catalysed by 2-methylcitrate dehydratase: GCM100_16910.
Step 4: (Z)-But-2-ene-1,2,3-tricarboxylate <=> (2S,3R)-3-Hydroxybutane-1,2,3-tricarboxylate. (2S,3R)-3-Hydroxybutane-1,2,3-tricarboxylate <=> (Z)-But-2-ene-1,2,3-tricarboxylate + H2O (R04425, EC 4.2.1.99). Catalysed by aconitate hydratase A / 2-methylisocitrate dehydratase: GCM100_14810.
Step 5: (2S,3R)-3-Hydroxybutane-1,2,3-tricarboxylate <=> Succinate. (2S,3R)-3-Hydroxybutane-1,2,3-tricarboxylate <=> Pyruvate + Succinate (R00409, EC 4.1.3.30). Catalysed by isocitrate/methylisocitrate lyase: aceA (GCM100_23260); methylisocitrate lyase: prpB (GCM100_16900).
Step 6: Succinate <=> Fumarate. Quinone + Succinate <=> Hydroquinone + Fumarate (R02164, EC 1.3.5.1). Catalysed by succinate dehydrogenase flavoprotein subunit: sdhA (GCM100_26830); succinate dehydrogenase iron-sulfur subunit: GCM100_26820; succinate dehydrogenase cytochrome b subunit: GCM100_26840.
Step 7: Fumarate <=> (S)-Malate. (S)-Malate <=> Fumarate + H2O (R01082, EC 4.2.1.2). Catalysed by fumarate hydratase, class I: GCM100_06840; fumarate hydratase, class II: fumC (GCM100_28320).
Step 8: (S)-Malate <=> Oxaloacetate. (S)-Malate + NAD+ <=> Oxaloacetate + NADH + H+ (R00342, EC 1.1.1.37). Catalysed by malate dehydrogenase: mdh (GCM100_27450).

Reductive citrate cycle (Arnon-Buchanan cycle) (module M00173, partly present):
Step 1: Acetyl-CoA <=> Pyruvate. 2 Reduced ferredoxin + Acetyl-CoA + CO2 + 2 H+ <=> 2 Oxidized ferredoxin + Pyruvate + CoA (R01196, EC 1.2.7.11). Catalysed by 2-oxoglutarate/2-oxoacid ferredoxin oxidoreductase subunit alpha: GCM100_04740; 2-oxoglutarate/2-oxoacid ferredoxin oxidoreductase subunit beta: GCM100_04730.
Step 2: Pyruvate <=> Phosphoenolpyruvate. ATP + Pyruvate + H2O <=> AMP + Phosphoenolpyruvate + Orthophosphate (R00199, EC 2.7.9.2). Catalysed by pyruvate, water dikinase: ppsA (GCM100_06160).
Step 3: Phosphoenolpyruvate <=> Oxaloacetate. Orthophosphate + Oxaloacetate <=> H2O + Phosphoenolpyruvate + CO2 (R00345, EC 4.1.1.31). Catalysed by phosphoenolpyruvate carboxylase: ppc (GCM100_34800).
Step 4: Oxaloacetate <=> (S)-Malate. Reaction R00342 (mdh), as in step 8 of module M00982.
Step 5: (S)-Malate <=> Fumarate. Reaction R01082 (GCM100_06840, fumC), as in step 7 of module M00982.
Step 6: Fumarate <=> Succinate. Reaction R02164 (sdhA, GCM100_26820, GCM100_26840), as in step 6 of module M00982.
Step 7: Succinate <=> Succinyl-CoA. ATP + Succinate + CoA <=> ADP + Orthophosphate + Succinyl-CoA (R00405, EC 6.2.1.5). Catalysed by succinyl-CoA synthetase alpha subunit: GCM100_27550; succinyl-CoA synthetase beta subunit: sucC (GCM100_27560).
Step 8: Succinyl-CoA <=> 2-Oxoglutarate. 2 Reduced ferredoxin + Succinyl-CoA + CO2 + 2 H+ <=> 2 Oxidized ferredoxin + 2-Oxoglutarate + CoA (R01197, EC 1.2.7.11, 1.2.7.3). Catalysed by 2-oxoglutarate/2-oxoacid ferredoxin oxidoreductase subunit alpha: GCM100_04740; 2-oxoglutarate/2-oxoacid ferredoxin oxidoreductase subunit beta: GCM100_04730.
Step 9: 2-Oxoglutarate <=> Isocitrate. Isocitrate + NADP+ <=> 2-Oxoglutarate + CO2 + NADPH + H+ (R00267, EC 1.1.1.42). Catalysed by isocitrate dehydrogenase: icd (GCM100_27260).
Step 10: Isocitrate <=> cis-Aconitate. Isocitrate <=> cis-Aconitate + H2O (R01900, EC 4.2.1.3). Catalysed by aconitate hydratase A / 2-methylisocitrate dehydratase: GCM100_14810.
Step 11: cis-Aconitate <=> Citrate. Citrate <=> cis-Aconitate + H2O (R01325, EC 4.2.1.3). Catalysed by aconitate hydratase A / 2-methylisocitrate dehydratase: GCM100_14810.
Step 12: Citrate <=> (3S)-Citryl-CoA. Reaction R01322. No gene is listed for this step.
Step 13: (3S)-Citryl-CoA <=> Oxaloacetate + Acetyl-CoA. Reaction R00354. No gene is listed for this step.

Reductive pentose phosphate cycle (Calvin cycle) (module M00165, partly present):
Step 1: CO2 + D-Ribulose 1,5-bisphosphate <=> 3-Phospho-D-glycerate. Reaction R00024. No gene is listed for this step.
Step 2: 3-Phospho-D-glycerate <=> 3-Phospho-D-glyceroyl phosphate. ATP + 3-Phospho-D-glycerate <=> ADP + 3-Phospho-D-glyceroyl phosphate (R01512, EC 2.7.2.3). Catalysed by phosphoglycerate kinase: pgk (GCM100_18230).
Step 3: 3-Phospho-D-glyceroyl phosphate <=> D-Glyceraldehyde 3-phosphate. D-Glyceraldehyde 3-phosphate + Orthophosphate + NAD+ <=> 3-Phospho-D-glyceroyl phosphate + NADH + H+ (R01061, EC 1.2.1.12). Catalysed by glyceraldehyde 3-phosphate dehydrogenase (phosphorylating): gapA (GCM100_18240).
Step 4: D-Glyceraldehyde 3-phosphate <=> Glycerone phosphate (R01015, EC 5.3.1.1). Catalysed by triosephosphate isomerase (TIM): tpiA (GCM100_18220).
Step 5: D-Glyceraldehyde 3-phosphate + Glycerone phosphate <=> D-Fructose 1,6-bisphosphate. D-Fructose 1,6-bisphosphate <=> Glycerone phosphate + D-Glyceraldehyde 3-phosphate (R01068, EC 4.1.2.13). Catalysed by fructose-bisphosphate aldolase, class II: fbaA_1 (GCM100_32430), fbaA_2 (GCM100_34740).
Step 6: D-Fructose 1,6-bisphosphate <=> D-Fructose 6-phosphate. D-Fructose 1,6-bisphosphate + H2O <=> D-Fructose 6-phosphate + Orthophosphate (R00762, EC 3.1.3.11). Catalysed by fructose-1,6-bisphosphatase II: GCM100_06910.
Step 7: D-Fructose 6-phosphate + D-Glyceraldehyde 3-phosphate <=> D-Erythrose 4-phosphate + D-Xylulose 5-phosphate. Reaction R01067 (GCM100_05240, y4mN, tktA, tkt, tktB), as in step 8 of module M00004.
Step 8: D-Erythrose 4-phosphate + Glycerone phosphate <=> Sedoheptulose 1,7-bisphosphate. Sedoheptulose 1,7-bisphosphate <=> Glycerone phosphate + D-Erythrose 4-phosphate (R01829, EC 4.1.2.13). Catalysed by fructose-bisphosphate aldolase, class II: fbaA_1, fbaA_2.
Step 9: From the product of step 7: D-Erythrose 4-phosphate + D-Fructose 6-phosphate <=> Sedoheptulose 7-phosphate + D-Glyceraldehyde 3-phosphate. Reaction R08575 (talA), as in step 7 of module M00004.
Step 10: From the product of step 8: Sedoheptulose 1,7-bisphosphate <=> Sedoheptulose 7-phosphate. Reaction R01845. No gene is listed for this step.
Step 11: Sedoheptulose 7-phosphate + D-Glyceraldehyde 3-phosphate <=> D-Ribose 5-phosphate + D-Xylulose 5-phosphate. Reaction R01641 (GCM100_05240, y4mN, tktA, tkt, tktB), as in step 6 of module M00004.
Step 12: D-Ribose 5-phosphate <=> D-Ribulose 5-phosphate. Reaction R01056 (GCM100_10610), as in step 5 of module M00004.
Step 13: From the product of step 11: D-Xylulose 5-phosphate <=> D-Ribulose 5-phosphate. Reaction R01529 (GCM100_19190), as in step 4 of module M00004.
Step 14: D-Ribulose 5-phosphate <=> D-Ribulose 1,5-bisphosphate. Reaction R01523. No gene is listed for this step.

Phenylacetate degradation, phenylaxetate => acetyl-CoA/succinyl-CoA (module M00878, partly present):
Step 1: Phenylacetic acid <=> Phenylacetyl-CoA. ATP + Phenylacetic acid + CoA <=> AMP + Diphosphate + Phenylacetyl-CoA (R02539, EC 6.2.1.30). Catalysed by phenylacetate-CoA ligase: paaK_1 (GCM100_00150), paaK_2 (GCM100_38480).
Step 2: Phenylacetyl-CoA <=> 2-(1,2-Epoxy-1,2-dihydrophenyl)acetyl-CoA. Phenylacetyl-CoA + Oxygen + NADPH + H+ <=> 2-(1,2-Epoxy-1,2-dihydrophenyl)acetyl-CoA + H2O + NADP+ (R09838, EC 1.14.13.149). Catalysed by ring-1,2-phenylacetyl-CoA epoxidase subunit PaaA: paaA (GCM100_11200); ring-1,2-phenylacetyl-CoA epoxidase subunit PaaB: paaB (GCM100_11210); ring-1,2-phenylacetyl-CoA epoxidase subunit PaaE: GCM100_11230.
Step 3: 2-(1,2-Epoxy-1,2-dihydrophenyl)acetyl-CoA <=> 2-Oxepin-2(3H)-ylideneacetyl-CoA (R09837, EC 5.3.3.18). Catalysed by 2-(1,2-epoxy-1,2-dihydrophenyl)acetyl-CoA isomerase: GCM100_07630.
Step 4: 2-Oxepin-2(3H)-ylideneacetyl-CoA <=> 3-Oxo-5,6-dehydrosuberyl-CoA semialdehyde. Reaction R09836. No gene is listed for this step.
Step 5: 3-Oxo-5,6-dehydrosuberyl-CoA semialdehyde <=> 3-Oxo-5,6-dehydrosuberyl-CoA. Reaction R09820. No gene is listed for this step.
Step 6: 3-Oxo-5,6-dehydrosuberyl-CoA <=> 5-Carboxy-2-pentenoyl-CoA. 3-Oxo-5,6-dehydrosuberyl-CoA + CoA <=> 5-Carboxy-2-pentenoyl-CoA + Acetyl-CoA (R09839, EC 2.3.1.223). Catalysed by 2-(1,2-epoxy-1,2-dihydrophenyl)acetyl-CoA isomerase: GCM100_07630.
Step 7: 5-Carboxy-2-pentenoyl-CoA <=> (3S)-3-Hydroxyadipyl-CoA. 5-Carboxy-2-pentenoyl-CoA + H2O <=> (3S)-3-Hydroxyadipyl-CoA (R06942, EC 4.2.1.17). Catalysed by enoyl-CoA hydratase: GCM100_09580; 3-hydroxyacyl-CoA dehydrogenase / enoyl-CoA hydratase / 3-hydroxybutyryl-CoA epimerase: GCM100_05320.
Step 8: (3S)-3-Hydroxyadipyl-CoA <=> 3-Oxoadipyl-CoA. (3S)-3-Hydroxyadipyl-CoA + NAD+ <=> 3-Oxoadipyl-CoA + NADH + H+ (R06941, EC 1.1.1.157, 1.1.1.35). Catalysed by 3-hydroxybutyryl-CoA dehydrogenase: GCM100_00170, GCM100_09180, GCM100_38500; 3-hydroxyacyl-CoA dehydrogenase / enoyl-CoA hydratase / 3-hydroxybutyryl-CoA epimerase: GCM100_05320.
Step 9: 3-Oxoadipyl-CoA <=> Succinyl-CoA. Succinyl-CoA + Acetyl-CoA <=> CoA + 3-Oxoadipyl-CoA (R00829, EC 2.3.1.16). Catalysed by acetyl-CoA acyltransferase: fadA (GCM100_14980).

Benzoate degradation, benzoate => catechol / methylbenzoate => methylcatechol (module M00551, partly present):
Step 1: Benzoate <=> (1R,6S)-1,6-Dihydroxycyclohexa-2,4-diene-1-carboxylate. Benzoate + NADH + H+ + Oxygen <=> (1R,6S)-1,6-Dihydroxycyclohexa-2,4-diene-1-carboxylate + NAD+ (R05621, EC 1.14.12.10). Catalysed by benzoate/toluate 1,2-dioxygenase subunit alpha: GCM100_37030; benzoate/toluate 1,2-dioxygenase subunit beta: GCM100_37040; benzoate/toluate 1,2-dioxygenase reductase component: GCM100_37050, GCM100_37060.
Step 2: (1R,6S)-1,6-Dihydroxycyclohexa-2,4-diene-1-carboxylate <=> Catechol. Reaction R00813. No gene is listed for this step.
Step 3: New starting compound: Toluate <=> cis-1,2-Dihydroxy-4-methylcyclohexa-3,5-diene-1-carboxylate. Toluate + Oxygen + NADH + H+ <=> cis-1,2-Dihydroxy-4-methylcyclohexa-3,5-diene-1-carboxylate + NAD+ (R05290, EC 1.14.12.-). Catalysed by benzoate/toluate 1,2-dioxygenase subunit alpha: GCM100_37030; benzoate/toluate 1,2-dioxygenase subunit beta: GCM100_37040; benzoate/toluate 1,2-dioxygenase reductase component: GCM100_37050, GCM100_37060.
Step 4: cis-1,2-Dihydroxy-4-methylcyclohexa-3,5-diene-1-carboxylate <=> 4-Methylcatechol. Reaction R05292. No gene is listed for this step.
Step 5: New starting compound: o-Toluate <=> 1,2-Dihydroxy-6-methylcyclohexa-3,5-dienecarboxylate. o-Toluate + Oxygen + NADH + H+ <=> 1,2-Dihydroxy-6-methylcyclohexa-3,5-dienecarboxylate + NAD+ (R05428, EC 1.14.12.-). Catalysed by benzoate/toluate 1,2-dioxygenase subunit alpha: GCM100_37030; benzoate/toluate 1,2-dioxygenase subunit beta: GCM100_37040; benzoate/toluate 1,2-dioxygenase reductase component: GCM100_37050, GCM100_37060.
Step 6: 1,2-Dihydroxy-6-methylcyclohexa-3,5-dienecarboxylate <=> 2,3-Dihydroxytoluene. Reaction R05314. No gene is listed for this step.
Step 7: New starting compound: m-Methylbenzoate <=> 1,6-Dihydroxy-5-methylcyclohexa-2,4-dienecarboxylate. m-Methylbenzoate + NADH + Oxygen + H+ <=> 1,6-Dihydroxy-5-methylcyclohexa-2,4-dienecarboxylate + NAD+ (R05665, EC 1.14.12.-). Catalysed by benzoate/toluate 1,2-dioxygenase subunit alpha: GCM100_37030; benzoate/toluate 1,2-dioxygenase subunit beta: GCM100_37040; benzoate/toluate 1,2-dioxygenase reductase component: GCM100_37050, GCM100_37060.
Step 8: 1,6-Dihydroxy-5-methylcyclohexa-2,4-dienecarboxylate <=> 2,3-Dihydroxytoluene. Reaction R05309. No gene is listed for this step.

Semi-phosphorylative Entner-Doudoroff pathway, gluconate => glycerate-3P (module M00308, partly present):
Step 1: D-Gluconic acid <=> 2-Dehydro-3-deoxy-D-gluconate. Reaction R01538. No gene is listed for this step.
Step 2: 2-Dehydro-3-deoxy-D-gluconate <=> 2-Dehydro-3-deoxy-6-phospho-D-gluconate. ATP + 2-Dehydro-3-deoxy-D-gluconate <=> ADP + 2-Dehydro-3-deoxy-6-phospho-D-gluconate (R01541, EC 2.7.1.45). Catalysed by 2-dehydro-3-deoxygluconokinase: GCM100_38020.
Step 3: 2-Dehydro-3-deoxy-6-phospho-D-gluconate <=> D-Glyceraldehyde 3-phosphate + Pyruvate (R05605, EC 4.1.2.14). Catalysed by 2-dehydro-3-deoxyphosphogluconate aldolase / (4S)-4-hydroxy-2-oxoglutarate aldolase: eda (GCM100_38060).
Step 4: D-Glyceraldehyde 3-phosphate <=> 3-Phospho-D-glyceroyl phosphate. Reaction R01061 (gapA), as in step 3 of module M00165.
Step 5: 3-Phospho-D-glyceroyl phosphate <=> 3-Phospho-D-glycerate. Reaction R01512 (pgk), as in step 2 of module M00165.

Assimilatory sulfate reduction, sulfate => H2S (module M00176, partly present):
Step 1: Sulfate <=> Adenylyl sulfate. ATP + Sulfate <=> Diphosphate + Adenylyl sulfate (R00529, EC 2.7.7.4). Catalysed by sulfate adenylyltransferase subunit 1: GCM100_33340; sulfate adenylyltransferase subunit 2: GCM100_33330.
Step 2: Adenylyl sulfate <=> 3'-Phosphoadenylyl sulfate. Reaction R00509. No gene is listed for this step.
Step 3: 3'-Phosphoadenylyl sulfate <=> Sulfite. Thioredoxin + 3'-Phosphoadenylyl sulfate <=> Thioredoxin disulfide + Sulfite + Adenosine 3',5'-bisphosphate (R02021, EC 1.8.4.8). Catalysed by phosphoadenosine phosphosulfate reductase: cysH (GCM100_33320).
Step 4: Sulfite <=> Hydrogen sulfide. Hydrogen sulfide + 6 Oxidized ferredoxin + 3 H2O <=> Sulfite + 6 Reduced ferredoxin + 6 H+ (R00859, EC 1.8.7.1). Catalysed by sulfite reductase (ferredoxin): GCM100_33310.

Assimilatory nitrate reduction, nitrate => ammonia (module M00531, partly present):
Step 1: Nitrate <=> Nitrite. Nitrite + Acceptor + H2O <=> Nitrate + Reduced acceptor (R00798, EC 1.7.99.-). Catalysed by assimilatory nitrate reductase catalytic subunit: nasA (GCM100_30400).
Step 2: Nitrite <=> Ammonia. Ammonia + 3 NAD+ + 2 H2O <=> Nitrite + 3 NADH + 3 H+ (R00787, EC 1.7.1.15). Catalysed by nitrite reductase (NADH) large subunit: GCM100_30430.

Catechol ortho-cleavage, catechol => 3-oxoadipate (module M00568, partly present):
Step 1: Catechol <=> cis,cis-Muconate. Catechol + Oxygen <=> cis,cis-Muconate (R00817, EC 1.13.11.1). Catalysed by catechol 1,2-dioxygenase: GCM100_01540, catA (GCM100_37000).
Step 2: cis,cis-Muconate <=> (S)-5-Oxo-2,5-dihydrofuran-2-acetate. Reaction R06989. No gene is listed for this step.
Step 3: (S)-5-Oxo-2,5-dihydrofuran-2-acetate <=> 2-Oxo-2,3-dihydrofuran-5-acetate (R06990, EC 5.3.3.4). Catalysed by muconolactone D-isomerase: GCM100_36990.
Step 4: 2-Oxo-2,3-dihydrofuran-5-acetate <=> 3-Oxoadipate. Reaction R02991. No gene is listed for this step.

Further reactions:
- Acetyl-CoA <=> Malonyl-CoA. ATP + Acetyl-CoA + HCO3- <=> ADP + Orthophosphate + Malonyl-CoA (R00742, EC 6.4.1.2). Catalysed by acetyl-CoA/propionyl-CoA/long-chain acyl-CoA carboxylase, biotin carboxylase, biotin carboxyl carrier protein: GCM100_26160.
- 3-Hydroxypropionyl-CoA <=> Propenoyl-CoA. 3-Hydroxypropionyl-CoA <=> Propenoyl-CoA + H2O (R03045, EC 4.2.1.17). Catalysed by enoyl-CoA hydratase: GCM100_09580; 3-hydroxyacyl-CoA dehydrogenase / enoyl-CoA hydratase / 3-hydroxybutyryl-CoA epimerase: GCM100_05320.
- Propanoyl-CoA <=> (S)-Methylmalonyl-CoA. ATP + Propanoyl-CoA + HCO3- <=> ADP + Orthophosphate + (S)-Methylmalonyl-CoA (R01859, EC 6.4.1.3). Catalysed by acetyl-CoA/propionyl-CoA/long-chain acyl-CoA carboxylase, biotin carboxylase, biotin carboxyl carrier protein: GCM100_26160.
- Crotonoyl-CoA <=> (S)-3-Hydroxybutanoyl-CoA. (S)-3-Hydroxybutanoyl-CoA <=> Crotonoyl-CoA + H2O (R03026, EC 4.2.1.17). Catalysed by enoyl-CoA hydratase: GCM100_09580; 3-hydroxyacyl-CoA dehydrogenase / enoyl-CoA hydratase / 3-hydroxybutyryl-CoA epimerase: GCM100_05320.
- (S)-3-Hydroxybutanoyl-CoA <=> Acetoacetyl-CoA. (S)-3-Hydroxybutanoyl-CoA + NAD+ <=> Acetoacetyl-CoA + NADH + H+ (R01975, EC 1.1.1.35). Catalysed by 3-hydroxyacyl-CoA dehydrogenase / enoyl-CoA hydratase / 3-hydroxybutyryl-CoA epimerase: GCM100_05320.
- Acetoacetyl-CoA <=> Acetyl-CoA. 2 Acetyl-CoA <=> CoA + Acetoacetyl-CoA (R00238, EC 2.3.1.16, 2.3.1.9). Catalysed by acetyl-CoA C-acetyltransferase: GCM100_05310, atoB (GCM100_05690), GCM100_09210, GCM100_28600, GCM100_37140; acetyl-CoA acyltransferase: fadA.
- Oxaloacetate + Acetyl-CoA <=> Citrate. Citrate + CoA <=> Acetyl-CoA + H2O + Oxaloacetate (R00351, EC 2.3.3.1, 2.3.3.5). Catalysed by citrate synthase: gltA (GCM100_07520), GCM100_13360, GCM100_13380; 2-methylcitrate synthase: GCM100_16890.
- Isocitrate <=> Oxalosuccinate. Isocitrate + NADP+ <=> Oxalosuccinate + NADPH + H+ (R01899, EC 1.1.1.42). Catalysed by isocitrate dehydrogenase: icd.
- Oxalosuccinate <=> 2-Oxoglutarate. Oxalosuccinate <=> 2-Oxoglutarate + CO2 (R00268, EC 1.1.1.42). Catalysed by isocitrate dehydrogenase: icd.
- 2-Oxoglutarate <=> L-Glutamate. L-Glutamate + NADP+ + H2O <=> 2-Oxoglutarate + Ammonia + NADPH + H+ (R00248, EC 1.4.1.13). Catalysed by glutamate synthase (NADPH) large chain: GCM100_18870; glutamate synthase (NADPH) small chain: GCM100_18860.
- 5-Aminopentanoate <=> 5-Oxopentanoate. 5-Aminopentanoate + 2-Oxoglutarate <=> 5-Oxopentanoate + L-Glutamate (R02274, EC 2.6.1.48). Catalysed by 4-aminobutyrate aminotransferase / (S)-3-amino-2-methylpropionate transaminase / 5-aminovalerate transaminase: gabT (GCM100_08330).
- 5-Oxopentanoate <=> Glutarate. 5-Oxopentanoate + NAD+ + H2O <=> Glutarate + NADH + H+ (R02401, EC 1.2.1.20). Catalysed by succinate-semialdehyde dehydrogenase / glutarate-semialdehyde dehydrogenase: gabD (GCM100_22700), GCM100_24160, GCM100_27950.
- Glutaryl-CoA <=> Crotonoyl-CoA. Glutaryl-CoA + Electron-transferring flavoprotein <=> Crotonoyl-CoA + Reduced electron-transferring flavoprotein + CO2 (R02488, EC 1.3.8.6). Catalysed by glutaryl-CoA dehydrogenase: GCM100_20910, GCM100_34060.
- Glycine <=> L-Serine. 5,10-Methylenetetrahydrofolate + Glycine + H2O <=> Tetrahydrofolate + L-Serine (R00945, EC 2.1.2.1). Catalysed by glycine hydroxymethyltransferase: glyA (GCM100_08910).
- D-Glycerate <=> 2-Phospho-D-glycerate. D-Glycerate + ATP <=> 2-Phospho-D-glycerate + ADP (R08572, EC 2.7.1.165). Catalysed by glycerate 2-kinase: GCM100_03280, glxK (GCM100_13900), GCM100_37790.
- 2-Phospho-D-glycerate <=> Phosphoenolpyruvate. 2-Phospho-D-glycerate <=> Phosphoenolpyruvate + H2O (R00658, EC 4.2.1.11). Catalysed by enolase 1/2/3: eno1 (GCM100_28760).
- trans-Cinnamate <=> cis-3-(3-Carboxyethenyl)-3,5-cyclohexadiene-1,2-diol. trans-Cinnamate + Oxygen + NADH + H+ <=> cis-3-(3-Carboxyethenyl)-3,5-cyclohexadiene-1,2-diol + NAD+ (R06783, EC 1.14.12.19). Catalysed by 3-phenylpropionate/trans-cinnamate dioxygenase ferredoxin reductase component: GCM100_25730; 3-phenylpropionate/trans-cinnamate dioxygenase ferredoxin component: GCM100_18040.
- p-Tolualdehyde <=> Toluate. p-Tolualdehyde + NADP+ + H2O <=> Toluate + NADPH + H+ (R05289, EC 1.2.1.28). Catalysed by benzaldehyde dehydrogenase (NAD): GCM100_37100.
- 2-Methylbenzaldehyde <=> o-Toluate. 2-Methylbenzaldehyde + NADP+ + H2O <=> o-Toluate + NADPH + H+ (R05663, EC 1.2.1.28). Catalysed by benzaldehyde dehydrogenase (NAD): GCM100_37100.
- 3-Methylbenzaldehyde <=> m-Methylbenzoate. 3-Methylbenzaldehyde + NADP+ + H2O <=> m-Methylbenzoate + NADPH + H+ (R05664, EC 1.2.1.28). Catalysed by benzaldehyde dehydrogenase (NAD): GCM100_37100.
- 5,10-Methylenetetrahydromethanopterin <=> 5-Methyl-5,6,7,8-tetrahydromethanopterin. 5,10-Methylenetetrahydromethanopterin + Reduced coenzyme F420 <=> 5-Methyl-5,6,7,8-tetrahydromethanopterin + Coenzyme F420 (R04464, EC 1.5.98.2). Catalysed by 5,10-methylenetetrahydromethanopterin reductase: GCM100_01690.
- Acetate <=> Acetyl-CoA. ATP + Acetate + CoA <=> AMP + Diphosphate + Acetyl-CoA (R00235, EC 6.2.1.1). Catalysed by acetyl-CoA synthetase: acs (GCM100_02130), GCM100_37450.
- 10-Formyltetrahydrofolate <=> 5,10-Methenyltetrahydrofolate. 5,10-Methenyltetrahydrofolate + H2O <=> 10-Formyltetrahydrofolate + H+ (R01655, EC 3.5.4.9). Catalysed by methylenetetrahydrofolate dehydrogenase (NADP+) / methenyltetrahydrofolate cyclohydrolase: folD (GCM100_27460).
- 5,10-Methenyltetrahydrofolate <=> 5,10-Methylenetetrahydrofolate. 5,10-Methylenetetrahydrofolate + NADP+ <=> 5,10-Methenyltetrahydrofolate + NADPH (R01220, EC 1.5.1.5). Catalysed by methylenetetrahydrofolate dehydrogenase (NADP+) / methenyltetrahydrofolate cyclohydrolase: folD.
- 5,10-Methylenetetrahydrofolate <=> 5-Methyltetrahydrofolate. 5-Methyltetrahydrofolate + NAD+ <=> 5,10-Methylenetetrahydrofolate + NADH + H+ (R07168, EC 1.5.1.54). Catalysed by methylenetetrahydrofolate reductase (NADH): GCM100_14320.
- 5-Amino-6-(1-D-ribitylamino)uracil <=> 5-Amino-5-(4-hydroxybenzyl)-6-(D-ribitylimino)-5,6-dihydrouracil. 5-Amino-6-(1-D-ribitylamino)uracil + L-Tyrosine + S-Adenosyl-L-methionine <=> 5-Amino-5-(4-hydroxybenzyl)-6-(D-ribitylimino)-5,6-dihydrouracil + Iminoglycine + L-Methionine + 5'-Deoxyadenosine (R12161, EC 2.5.1.147). Catalysed by FO synthase: fbiC (GCM100_11710).
- 5-Amino-5-(4-hydroxybenzyl)-6-(D-ribitylimino)-5,6-dihydrouracil <=> 7,8-Didemethyl-8-hydroxy-5-deazariboflavin. 5-Amino-5-(4-hydroxybenzyl)-6-(D-ribitylimino)-5,6-dihydrouracil + S-Adenosyl-L-methionine <=> 7,8-Didemethyl-8-hydroxy-5-deazariboflavin + Ammonia + L-Methionine + 5'-Deoxyadenosine (R12162, EC 4.3.1.32). Catalysed by FO synthase: fbiC.
- (2S)-2-Phospholactate <=> (2S)-Lactyl-2-diphospho-5'-guanosine. (2S)-2-Phospholactate + GTP <=> (2S)-Lactyl-2-diphospho-5'-guanosine + Diphosphate (R09397, EC 2.7.7.68). Catalysed by 2-phospho-L-lactate/phosphoenolpyruvate guanylyltransferase: cofC (GCM100_23730).
- Maleic acid <=> Fumarate (R01087, EC 5.2.1.1). Catalysed by maleate isomerase: GCM100_24100.
- (2R)-O-Phospho-3-sulfolactate <=> (2R)-3-Sulfolactate. (2R)-O-Phospho-3-sulfolactate + H2O <=> (2R)-3-Sulfolactate + Orthophosphate (R05789, EC 3.1.3.71). Catalysed by 2-phosphosulfolactate phosphatase: GCM100_16640.
- (2R)-3-Sulfolactate <=> 3-Sulfopyruvate. (2R)-3-Sulfolactate + NAD+ <=> 3-Sulfopyruvate + NADH + H+ (R07136, EC 1.1.1.37). Catalysed by malate dehydrogenase: mdh.
- 3-Oxopropanoate <=> Acetyl-CoA. 3-Oxopropanoate + CoA + NAD+ <=> Acetyl-CoA + CO2 + NADH + H+ (R00705, EC 1.2.1.18, 1.2.1.27). Catalysed by malonate-semialdehyde dehydrogenase (acetylating) / methylmalonate-semialdehyde dehydrogenase: GCM100_05270.
- 3-Oxopropanoate <=> Acetyl-CoA. 3-Oxopropanoate + CoA + NADP+ <=> Acetyl-CoA + CO2 + NADPH + H+ (R00706, EC 1.2.1.18). Catalysed by malonate-semialdehyde dehydrogenase (acetylating) / methylmalonate-semialdehyde dehydrogenase: GCM100_05270.
- D-Fructose 6-phosphate <=> D-Fructose 1,6-bisphosphate. ATP + D-Fructose 6-phosphate <=> ADP + D-Fructose 1,6-bisphosphate (R00756, EC 2.7.1.11). Catalysed by ATP-dependent phosphofructokinase / diphosphate-dependent phosphofructokinase: pfkA (GCM100_34270).
- Ectoine <=> N(alpha)-Acetyl-L-2,4-diaminobutyrate. Ectoine + H2O <=> N(alpha)-Acetyl-L-2,4-diaminobutyrate (R09800, EC 3.5.4.44). Catalysed by ectoine hydrolase: GCM100_24110.
- Benzaldehyde <=> Benzoate. Benzaldehyde + NAD+ + H2O <=> Benzoate + NADH + H+ (R01419, EC 1.2.1.28). Catalysed by benzaldehyde dehydrogenase (NAD): GCM100_37100.
- Acetaldehyde <=> Acetate. Acetaldehyde + NAD+ + H2O <=> Acetate + NADH + H+ (R00710, EC 1.2.1.3). Catalysed by aldehyde dehydrogenase (NAD+): GCM100_32870.
- Acetaldehyde <=> Acetate. Acetaldehyde + NADP+ + H2O <=> Acetate + NADPH + H+ (R00711, EC 1.2.1.-). Catalysed by aldehyde dehydrogenase: GCM100_01100.
- Glycolate <=> Glyoxylate. Glycolate + Oxygen <=> Glyoxylate + Hydrogen peroxide (R00475, EC 1.1.3.15). Catalysed by glycolate dehydrogenase FAD-linked subunit: GCM100_01720, GCM100_10770, glcD (GCM100_21680); glycolate dehydrogenase FAD-binding subunit: glcE (GCM100_21690); glycolate dehydrogenase iron-sulfur subunit: GCM100_21710.
- Glycolate <=> Glyoxylate. Glycolate + Acceptor <=> Glyoxylate + Reduced acceptor (R00476, EC 1.1.99.14). Catalysed by glycolate dehydrogenase FAD-linked subunit: GCM100_01720, GCM100_10770, glcD; glycolate dehydrogenase FAD-binding subunit: glcE; glycolate dehydrogenase iron-sulfur subunit: GCM100_21710.
- Fumarate + Acetoacetate <=> 4-Fumarylacetoacetate. Acetoacetate + Fumarate <=> 4-Fumarylacetoacetate + H2O (R01364, EC 3.7.1.2). Catalysed by fumarylacetoacetase: GCM100_23980.
- (S)-Malate <=> Glyoxylate. (S)-Malate + CoA <=> Acetyl-CoA + H2O + Glyoxylate (R00472, EC 2.3.3.9). Catalysed by malate synthase: aceB_1 (GCM100_21670), aceB_2 (GCM100_23270).
- Pyruvate <=> Phosphoenolpyruvate. ATP + Pyruvate <=> ADP + Phosphoenolpyruvate (R00200, EC 2.7.1.40). Catalysed by pyruvate kinase: GCM100_18840.
- Phosphoenolpyruvate <=> Enolpyruvoyl-2-diphospho-5'-guanosine. Phosphoenolpyruvate + GTP <=> Enolpyruvoyl-2-diphospho-5'-guanosine + Diphosphate (R12646, EC 2.7.7.105). Catalysed by 2-phospho-L-lactate/phosphoenolpyruvate guanylyltransferase: cofC.
- Pyruvate <=> Acetyl-CoA. Pyruvate + CoA + NAD+ <=> Acetyl-CoA + CO2 + NADH + H+ (R00209, EC 1.2.1.104). Catalysed by pyruvate dehydrogenase E1 component: aceE (GCM100_20700); dihydrolipoyl dehydrogenase: pdhD (GCM100_13610), lpdA (GCM100_20210); pyruvate dehydrogenase E2 component (dihydrolipoyllysine-residue acetyltransferase): GCM100_13600.
- Succinate semialdehyde <=> Succinate. Succinate semialdehyde + NAD+ + H2O <=> Succinate + NADH + H+ (R00713, EC 1.2.1.16). Catalysed by succinate-semialdehyde dehydrogenase / glutarate-semialdehyde dehydrogenase: gabD, GCM100_24160, GCM100_27950.
- Succinate semialdehyde <=> Succinate. Succinate semialdehyde + NADP+ + H2O <=> Succinate + NADPH + H+ (R00714, EC 1.2.1.16, 1.2.1.79). Catalysed by succinate-semialdehyde dehydrogenase / glutarate-semialdehyde dehydrogenase: gabD, GCM100_24160, GCM100_27950.
- (S)-3-Hydroxybutanoyl-CoA <=> Acetoacetyl-CoA. (S)-3-Hydroxybutanoyl-CoA + NADP+ <=> Acetoacetyl-CoA + NADPH + H+ (R01976, EC 1.1.1.157). Catalysed by 3-hydroxybutyryl-CoA dehydrogenase: GCM100_00170, GCM100_09180, GCM100_38500.
- 4-Methylcatechol <=> 3-Methyl-cis,cis-hexadienedioate. 4-Methylcatechol + Oxygen <=> 3-Methyl-cis,cis-hexadienedioate (R05299, EC 1.13.11.1). Catalysed by catechol 1,2-dioxygenase: GCM100_01540, catA.
- Oxaloacetate <=> Phosphoenolpyruvate. GTP + Oxaloacetate <=> GDP + Phosphoenolpyruvate + CO2 (R00431, EC 4.1.1.32). Catalysed by phosphoenolpyruvate carboxykinase (GTP): pckA (GCM100_01010).
